Quorum sensing - Rickettsia rickettsii Hino
KEGG pathway rrn02024
Organism: Rickettsia rickettsii Hino (Prokaryotes > Bacteria > Alphaproteobacteria > Rickettsia)
The steps and any description are KEGG's general ones. This genome's genes are matched to them by orthology.
Class: Cellular Processes > Cellular community - prokaryotes

Genes:
RPJ_04865: preprotein translocase subunit SecA [K03070; EC 7.4.2.8]
RPJ_00595: preprotein translocase subunit SecB [K03071]
secE (RPJ_00985): preprotein translocase subunit SecE [K03073]
secG (RPJ_00645): preprotein translocase subunit SecG [K03075]
secY (RPJ_05465): preprotein translocase subunit SecY [K03076]
RPJ_01200: signal recognition particle protein [K03106; EC 3.6.5.4]
RPJ_06580: fused signal recognition particle receptor [K03110]
yajC (RPJ_04945): preprotein translocase subunit YajC [K03210]
RPJ_00455: YidC/Oxa1 family membrane protein insertase [K03217]
